AGORA2 Acinetobacter radioresistens TG02010: Galactose metabolism
Organism: Acinetobacter radioresistens TG02010
4 reactions and 10 genes.

1. 2-dehydro-3-deoxy-6-phosphogalactonate aldolase, EC 4.1.2.21
   2-Dehydro-3-deoxy-D-galactonate 6-phosphate <-> Glyceraldehyde 3-phosphate + Pyruvate  (cytosol)
   Genes: folB [WP_005405653.1] or B802_RS0112470
   MetaNetX MNXR55208

2. UTP-Glucose-1-Phosphate Uridylyltransferase, EC 2.7.7.9
   D-Glucose 1-phosphate + H+ + UTP <-> Diphosphate + UDPglucose  (cytosol)
   Genes: WP_017401292.1 or B802_RS0114615
   MetaNetX MNXR69105

3. UDPglucose 4-Epimerase, EC 5.1.3.2
   UDPglucose <-> UDP-D-galactose(2-)  (cytosol)
   Genes: WP_005017368.1 or B802_RS0114695 or B802_RS0114600 or B802_RS0111115 or WP_005025768.1
   KEGG R00291; MetaNetX MNXR105057

4. 1,4-Lactone hydroxyacylhydrolase
   1,4-Lactone + H2O <-> 4-Hydroxyacid + H+  (cytosol)
   Genes: WP_005015797.1

Genes: folB, B802_RS0112470, WP_017401292.1, B802_RS0114615, WP_005015797.1, WP_005017368.1, B802_RS0114695, B802_RS0114600, B802_RS0111115, WP_005025768.1